L-ornithine biosynthesis I in an organism or community that the file does not name
Subsystem of GCA_000020225.1 (dienerlab/2026_strain_course), a genome-scale metabolic model of an organism or community that the file does not name. It holds 4 reactions and 5 genes.

1. N2-Acetyl-L-ornithine:2-oxoglutarate aminotransferase, EC 2.6.1.11
   2-Oxoglutarate + N-Acetylornithine <=> L-Glutamate + 2-Acetamido-5-oxopentanoate  (cytosol)
   Genes: CP001071_1_875
   KEGG R02283; MetaNetX MNXR95388

2. Acetyl-CoA:L-glutamate N-acetyltransferase, EC 2.3.1.1
   Acetyl-CoA + L-Glutamate => H+ + CoA + N-Acetyl-L-glutamate  (cytosol)
   Genes: CP001071_1_1450 or CP001071_1_844
   KEGG R00259; MetaNetX MNXR95259

3. ATP:N-acetyl-L-glutamate 5-phosphotransferase, EC 2.7.2.8
   ATP + N-Acetyl-L-glutamate <=> ADP + n-acetylglutamyl-phosphate  (cytosol)
   Genes: CP001071_1_1205
   KEGG R02649; MetaNetX MNXR95256

4. N-acetyl-L-glutamate-5-semialdehyde:NADP+ 5-oxidoreductase (phosphrylating), EC 1.2.1.38
   Phosphate + NADP + 2-Acetamido-5-oxopentanoate <=> H+ + NADPH + n-acetylglutamyl-phosphate  (cytosol)
   Genes: CP001071_1_1449
   KEGG R03443; MetaNetX MNXR95530

Genes: CP001071_1_1450, CP001071_1_844, CP001071_1_875, CP001071_1_1205, CP001071_1_1449